A KEGG organism pathway
Organism: Allobosea sp. Tri-49 (Prokaryotes > Bacteria > Alphaproteobacteria > Allobosea)
Derived from the reference map by orthology, which does not show that the pathway is active here.

## Reaction sequence 1
1) Pyruvate => (S)-2-Acetolactate. (S)-2-Acetolactate + CO2 <=> 2 Pyruvate (R00226, EC 2.2.1.6). Catalysed by acetolactate synthase I/II/III large subunit: BLM15_01795, BLM15_15625, BLM15_15875, BLM15_17640, BLM15_18385, BLM15_28265; acetolactate synthase I/III small subunit: BLM15_01810.
2) (S)-2-Acetolactate <=> 3-Hydroxy-3-methyl-2-oxobutanoic acid (R05071, EC 1.1.1.86). Catalysed by ketol-acid reductoisomerase: BLM15_01845.
3) 3-Hydroxy-3-methyl-2-oxobutanoic acid => (R)-2,3-Dihydroxy-3-methylbutanoate. (R)-2,3-Dihydroxy-3-methylbutanoate + NADP+ <=> 3-Hydroxy-3-methyl-2-oxobutanoic acid + NADPH + H+ (R04440, EC 1.1.1.86). Catalysed by ketol-acid reductoisomerase: BLM15_01845.
- Alternative to steps 2-3: (S)-2-Acetolactate => (R)-2,3-Dihydroxy-3-methylbutanoate. (R)-2,3-Dihydroxy-3-methylbutanoate + NADP+ <=> (S)-2-Acetolactate + NADPH + H+ (R04439, EC 1.1.1.86). Catalysed by ketol-acid reductoisomerase: BLM15_01845.
4) (R)-2,3-Dihydroxy-3-methylbutanoate => 3-Methyl-2-oxobutanoic acid. (R)-2,3-Dihydroxy-3-methylbutanoate <=> 3-Methyl-2-oxobutanoic acid + H2O (R04441, EC 4.2.1.9). Catalysed by dihydroxy-acid dehydratase: BLM15_04660, BLM15_24825.
5) 3-Methyl-2-oxobutanoic acid <=> L-Valine. L-Valine + 2-Oxoglutarate <=> 3-Methyl-2-oxobutanoic acid + L-Glutamate (R01214, EC 2.6.1.42). Catalysed by branched-chain amino acid aminotransferase: BLM15_00535, BLM15_09280, BLM15_14345.
6) New starting compound: 2-Oxobutanoate => (S)-2-Aceto-2-hydroxybutanoate. Pyruvate + 2-Oxobutanoate <=> (S)-2-Aceto-2-hydroxybutanoate + CO2 (R08648, EC 2.2.1.6). Catalysed by acetolactate synthase I/II/III large subunit: BLM15_01795, BLM15_15625, BLM15_15875, BLM15_17640, BLM15_18385, BLM15_28265; acetolactate synthase I/III small subunit: BLM15_01810.
7) (S)-2-Aceto-2-hydroxybutanoate <=> (R)-3-Hydroxy-3-methyl-2-oxopentanoate (R05069, EC 1.1.1.86). Catalysed by ketol-acid reductoisomerase: BLM15_01845.
8) (R)-3-Hydroxy-3-methyl-2-oxopentanoate => (R)-2,3-Dihydroxy-3-methylpentanoate. (R)-2,3-Dihydroxy-3-methylpentanoate + NADP+ <=> (R)-3-Hydroxy-3-methyl-2-oxopentanoate + NADPH + H+ (R05068, EC 1.1.1.86). Catalysed by ketol-acid reductoisomerase: BLM15_01845.
9) (R)-2,3-Dihydroxy-3-methylpentanoate => (S)-3-Methyl-2-oxopentanoic acid. (R)-2,3-Dihydroxy-3-methylpentanoate <=> (S)-3-Methyl-2-oxopentanoic acid + H2O (R05070, EC 4.2.1.9). Catalysed by dihydroxy-acid dehydratase: BLM15_04660, BLM15_24825.
10) (S)-3-Methyl-2-oxopentanoic acid <=> L-Isoleucine. L-Isoleucine + 2-Oxoglutarate <=> (S)-3-Methyl-2-oxopentanoic acid + L-Glutamate (R02199, EC 2.6.1.42). Catalysed by branched-chain amino acid aminotransferase: BLM15_00535, BLM15_09280, BLM15_14345.

## Reaction sequence 2
1) L-Aspartate => 4-Phospho-L-aspartate. ATP + L-Aspartate <=> ADP + 4-Phospho-L-aspartate (R00480, EC 2.7.2.4). Catalysed by aspartate kinase: BLM15_10560.
2) 4-Phospho-L-aspartate => L-Aspartate 4-semialdehyde. L-Aspartate 4-semialdehyde + Orthophosphate + NADP+ <=> 4-Phospho-L-aspartate + NADPH + H+ (R02291, EC 1.2.1.11). Catalysed by aspartate-semialdehyde dehydrogenase: BLM15_26685.
3) L-Aspartate 4-semialdehyde => (2S,4S)-4-Hydroxy-2,3,4,5-tetrahydrodipicolinate. L-Aspartate 4-semialdehyde + Pyruvate <=> (2S,4S)-4-Hydroxy-2,3,4,5-tetrahydrodipicolinate + H2O (R10147, EC 4.3.3.7). Catalysed by 4-hydroxy-tetrahydrodipicolinate synthase: BLM15_10430, BLM15_11380, BLM15_17470, BLM15_18465, BLM15_22815, BLM15_24275, BLM15_25165.
4) (2S,4S)-4-Hydroxy-2,3,4,5-tetrahydrodipicolinate => 2,3,4,5-Tetrahydrodipicolinate. 2,3,4,5-Tetrahydrodipicolinate + NAD+ + H2O <=> (2S,4S)-4-Hydroxy-2,3,4,5-tetrahydrodipicolinate + NADH + H+ (R04198, EC 1.17.1.8). Catalysed by 4-hydroxy-tetrahydrodipicolinate reductase: BLM15_16480. Alternatively: 2,3,4,5-Tetrahydrodipicolinate + NADP+ + H2O <=> (2S,4S)-4-Hydroxy-2,3,4,5-tetrahydrodipicolinate + NADPH + H+ (R04199, EC 1.17.1.8). Catalysed by 4-hydroxy-tetrahydrodipicolinate reductase: BLM15_16480.
5) 2,3,4,5-Tetrahydrodipicolinate => N-Succinyl-2-L-amino-6-oxoheptanedioate. Succinyl-CoA + 2,3,4,5-Tetrahydrodipicolinate + H2O <=> CoA + N-Succinyl-2-L-amino-6-oxoheptanedioate (R04365, EC 2.3.1.117). Catalysed by 2,3,4,5-tetrahydropyridine-2,6-dicarboxylate N-succinyltransferase: BLM15_18930.
6) N-Succinyl-2-L-amino-6-oxoheptanedioate => N-Succinyl-LL-2,6-diaminoheptanedioate. N-Succinyl-LL-2,6-diaminoheptanedioate + 2-Oxoglutarate <=> N-Succinyl-2-L-amino-6-oxoheptanedioate + L-Glutamate (R04475, EC 2.6.1.17). Catalysed by acetylornithine/N-succinyldiaminopimelate aminotransferase: BLM15_20490; N-succinyldiaminopimelate aminotransferase: BLM15_21015, BLM15_23495.
7) N-Succinyl-LL-2,6-diaminoheptanedioate => LL-2,6-Diaminoheptanedioate. N-Succinyl-LL-2,6-diaminoheptanedioate + H2O <=> Succinate + LL-2,6-Diaminoheptanedioate (R02734, EC 3.5.1.18). Catalysed by succinyl-diaminopimelate desuccinylase: BLM15_16385.
8) LL-2,6-Diaminoheptanedioate <=> meso-2,6-Diaminoheptanedioate (R02735, EC 5.1.1.7). Catalysed by diaminopimelate epimerase: BLM15_13855.
9) meso-2,6-Diaminoheptanedioate => L-Lysine. meso-2,6-Diaminoheptanedioate <=> L-Lysine + CO2 (R00451, EC 4.1.1.20). Catalysed by diaminopimelate decarboxylase: BLM15_27115.

## Reaction sequence 3 (genes listed for only part of it)
1) L-Aspartate => 4-Phospho-L-aspartate. Reaction R00480 (BLM15_10560), as in step 1 of reaction sequence 2.
2) 4-Phospho-L-aspartate => L-Aspartate 4-semialdehyde. Reaction R02291 (BLM15_26685), as in step 2 of reaction sequence 2.
3) L-Aspartate 4-semialdehyde => L-Homoserine. L-Homoserine + NAD+ <=> L-Aspartate 4-semialdehyde + NADH + H+ (R01773, EC 1.1.1.3). Catalysed by homoserine dehydrogenase: BLM15_09145. Alternatively: L-Homoserine + NADP+ <=> L-Aspartate 4-semialdehyde + NADPH + H+ (R01775, EC 1.1.1.3). Catalysed by homoserine dehydrogenase: BLM15_09145.
4) L-Homoserine => O-Succinyl-L-homoserine. Succinyl-CoA + L-Homoserine <=> CoA + O-Succinyl-L-homoserine (R01777, EC 2.3.1.46). Catalysed by homoserine O-acetyltransferase/O-succinyltransferase: BLM15_04585, BLM15_04800, BLM15_15755.
5) O-Succinyl-L-homoserine => L-Cystathionine. O-Succinyl-L-homoserine + L-Cysteine <=> L-Cystathionine + Succinate (R03260, EC 2.5.1.48). Catalysed by cystathionine gamma-synthase: BLM15_27135.
6) From the product of step 3: L-Homoserine => O-Phospho-L-homoserine. ATP + L-Homoserine <=> ADP + O-Phospho-L-homoserine (R01771, EC 2.7.1.39). Catalysed by homoserine kinase type II: BLM15_14880.
7) O-Phospho-L-homoserine => L-Cystathionine. Reaction R13363. No gene is listed for this step.
8) L-Cystathionine => L-Homocysteine. L-Cystathionine + H2O <=> L-Homocysteine + Ammonia + Pyruvate (R01286, EC 4.4.1.13). Catalysed by cysteine-S-conjugate beta-lyase: BLM15_00405, BLM15_00950, BLM15_08180; cysteine-S-conjugate beta-lyase: BLM15_14005.
9) L-Homocysteine => L-Methionine. 5-Methyltetrahydrofolate + L-Homocysteine <=> Tetrahydrofolate + L-Methionine (R00946, EC 2.1.1.13). Catalysed by 5-methyltetrahydrofolate--homocysteine methyltransferase: BLM15_01160. Alternatively: 5-Methyltetrahydropteroyltri-L-glutamate + L-Homocysteine <=> Tetrahydropteroyltri-L-glutamate + L-Methionine (R04405, EC 2.1.1.14). Catalysed by 5-methyltetrahydropteroyltriglutamate--homocysteine methyltransferase: BLM15_11445.

## Reaction sequence 4
1) 5-Phospho-alpha-D-ribose 1-diphosphate => 1-(5-Phospho-D-ribosyl)-ATP. 1-(5-Phospho-D-ribosyl)-ATP + Diphosphate <=> ATP + 5-Phospho-alpha-D-ribose 1-diphosphate (R01071, EC 2.4.2.17). Catalysed by ATP phosphoribosyltransferase: BLM15_13210; ATP phosphoribosyltransferase regulatory subunit: BLM15_13215.
2) 1-(5-Phospho-D-ribosyl)-ATP => Phosphoribosyl-AMP. 1-(5-Phospho-D-ribosyl)-ATP + H2O <=> Phosphoribosyl-AMP + Diphosphate (R04035, EC 3.6.1.31). Catalysed by phosphoribosyl-ATP pyrophosphohydrolase: BLM15_21045, BLM15_23290.
3) Phosphoribosyl-AMP => 5-(5-Phospho-D-ribosylaminoformimino)-1-(5-phosphoribosyl)-imidazole-4-carboxamide. Phosphoribosyl-AMP + H2O <=> 5-(5-Phospho-D-ribosylaminoformimino)-1-(5-phosphoribosyl)-imidazole-4-carboxamide (R04037, EC 3.5.4.19). Catalysed by phosphoribosyl-AMP cyclohydrolase: BLM15_09765.
4) 5-(5-Phospho-D-ribosylaminoformimino)-1-(5-phosphoribosyl)-imidazole-4-carboxamide <=> N-(5'-Phospho-D-1'-ribulosylformimino)-5-amino-1-(5''-phospho-D-ribosyl)-4-imidazolecarboxamide (R04640, EC 5.3.1.16). Catalysed by phosphoribosylformimino-5-aminoimidazole carboxamide ribotide isomerase: BLM15_21065.
5) N-(5'-Phospho-D-1'-ribulosylformimino)-5-amino-1-(5''-phospho-D-ribosyl)-4-imidazolecarboxamide => D-erythro-1-(Imidazol-4-yl)glycerol 3-phosphate. N-(5'-Phospho-D-1'-ribulosylformimino)-5-amino-1-(5''-phospho-D-ribosyl)-4-imidazolecarboxamide + L-Glutamine <=> D-erythro-1-(Imidazol-4-yl)glycerol 3-phosphate + 1-(5'-Phosphoribosyl)-5-amino-4-imidazolecarboxamide + L-Glutamate (R04558, EC 4.3.2.10). Catalysed by imidazole glycerol-phosphate synthase subunit HisF: BLM15_21050; imidazole glycerol-phosphate synthase subunit HisH: BLM15_21070.
6) D-erythro-1-(Imidazol-4-yl)glycerol 3-phosphate => 3-(Imidazol-4-yl)-2-oxopropyl phosphate. D-erythro-1-(Imidazol-4-yl)glycerol 3-phosphate <=> 3-(Imidazol-4-yl)-2-oxopropyl phosphate + H2O (R03457, EC 4.2.1.19). Catalysed by imidazoleglycerol-phosphate dehydratase: BLM15_21080.
7) 3-(Imidazol-4-yl)-2-oxopropyl phosphate => L-Histidinol phosphate. L-Histidinol phosphate + 2-Oxoglutarate <=> 3-(Imidazol-4-yl)-2-oxopropyl phosphate + L-Glutamate (R03243, EC 2.6.1.9). Catalysed by histidinol-phosphate aminotransferase: BLM15_02890, BLM15_15745.
8) L-Histidinol phosphate => L-Histidinol. L-Histidinol phosphate + H2O <=> L-Histidinol + Orthophosphate (R03013, EC 3.1.3.15). Catalysed by histidinol-phosphatase: BLM15_23625.
9) L-Histidinol => L-Histidinal. L-Histidinol + NAD+ <=> L-Histidinal + NADH + H+ (R03012, EC 1.1.1.23). Catalysed by histidinol dehydrogenase: BLM15_16050.
10) L-Histidinal => L-Histidine. L-Histidinal + H2O + NAD+ <=> L-Histidine + NADH + H+ (R01163, EC 1.1.1.23). Catalysed by histidinol dehydrogenase: BLM15_16050.

## Reaction sequence 5
1) Chorismate => Anthranilate. Chorismate + Ammonia <=> Anthranilate + Pyruvate + H2O (R00985, EC 4.1.3.27). Catalysed by anthranilate synthase component I: BLM15_05835; anthranilate synthase component II: BLM15_05760. Alternatively: Chorismate + L-Glutamine <=> Anthranilate + Pyruvate + L-Glutamate (R00986, EC 4.1.3.27). Catalysed by anthranilate synthase component I: BLM15_05835; anthranilate synthase component II: BLM15_05760.
2) Anthranilate => N-(5-Phospho-D-ribosyl)anthranilate. N-(5-Phospho-D-ribosyl)anthranilate + Diphosphate <=> Anthranilate + 5-Phospho-alpha-D-ribose 1-diphosphate (R01073, EC 2.4.2.18). Catalysed by anthranilate phosphoribosyltransferase: BLM15_05755.
3) N-(5-Phospho-D-ribosyl)anthranilate <=> 1-(2-Carboxyphenylamino)-1-deoxy-D-ribulose 5-phosphate (R03509, EC 5.3.1.24). Catalysed by phosphoribosylanthranilate isomerase: BLM15_19585.
4) 1-(2-Carboxyphenylamino)-1-deoxy-D-ribulose 5-phosphate => Indoleglycerol phosphate. 1-(2-Carboxyphenylamino)-1-deoxy-D-ribulose 5-phosphate <=> Indoleglycerol phosphate + CO2 + H2O (R03508, EC 4.1.1.48). Catalysed by indole-3-glycerol phosphate synthase: BLM15_05750.
5) Indoleglycerol phosphate => L-Tryptophan. L-Serine + Indoleglycerol phosphate <=> L-Tryptophan + D-Glyceraldehyde 3-phosphate + H2O (R02722, EC 4.2.1.20). Catalysed by tryptophan synthase alpha chain: BLM15_19620; tryptophan synthase beta chain: BLM15_19590.

## Reaction sequence 6
1) L-Glutamate => N-Acetyl-L-glutamate. Acetyl-CoA + L-Glutamate <=> CoA + N-Acetyl-L-glutamate (R00259, EC 2.3.1.1). Catalysed by glutamate N-acetyltransferase / amino-acid N-acetyltransferase: BLM15_23575; N-acetylglutamate synthase: BLM15_23515.
2) N-Acetyl-L-glutamate => N-Acetyl-L-glutamate 5-phosphate. ATP + N-Acetyl-L-glutamate <=> ADP + N-Acetyl-L-glutamate 5-phosphate (R02649, EC 2.7.2.8). Catalysed by acetylglutamate kinase: BLM15_24925.
3) N-Acetyl-L-glutamate 5-phosphate => N-Acetyl-L-glutamate 5-semialdehyde. N-Acetyl-L-glutamate 5-semialdehyde + Orthophosphate + NADP+ <=> N-Acetyl-L-glutamate 5-phosphate + NADPH + H+ (R03443, EC 1.2.1.38). Catalysed by N-acetyl-gamma-glutamyl-phosphate reductase: BLM15_09195, BLM15_24540.
4) N-Acetyl-L-glutamate 5-semialdehyde => N-Acetylornithine. N-Acetylornithine + 2-Oxoglutarate <=> N-Acetyl-L-glutamate 5-semialdehyde + L-Glutamate (R02283, EC 2.6.1.11). Catalysed by acetylornithine/N-succinyldiaminopimelate aminotransferase: BLM15_20490.
5) N-Acetylornithine => L-Ornithine. N-Acetylornithine + H2O <=> Acetate + L-Ornithine (R00669, EC 3.5.1.16). Catalysed by acetylornithine deacetylase: BLM15_15345, BLM15_16940, BLM15_17350, BLM15_20475, BLM15_25815, BLM15_28445. Alternatively: N-Acetylornithine + L-Glutamate <=> L-Ornithine + N-Acetyl-L-glutamate (R02282, EC 2.3.1.35). Catalysed by glutamate N-acetyltransferase / amino-acid N-acetyltransferase: BLM15_23575.

## Reaction sequence 7
1) Glycerone phosphate <=> D-Glyceraldehyde 3-phosphate. D-Glyceraldehyde 3-phosphate <=> Glycerone phosphate (R01015, EC 5.3.1.1). Catalysed by triosephosphate isomerase (TIM): BLM15_05845.
2) D-Glyceraldehyde 3-phosphate <=> 3-Phospho-D-glyceroyl phosphate. D-Glyceraldehyde 3-phosphate + Orthophosphate + NAD+ <=> 3-Phospho-D-glyceroyl phosphate + NADH + H+ (R01061, EC 1.2.1.12). Catalysed by glyceraldehyde 3-phosphate dehydrogenase (phosphorylating): BLM15_28620.
3) 3-Phospho-D-glyceroyl phosphate <=> 3-Phospho-D-glycerate. ATP + 3-Phospho-D-glycerate <=> ADP + 3-Phospho-D-glyceroyl phosphate (R01512, EC 2.7.2.3). Catalysed by phosphoglycerate kinase: BLM15_28635.
4) 3-Phospho-D-glycerate <=> 2-Phospho-D-glycerate. 2-Phospho-D-glycerate <=> 3-Phospho-D-glycerate (R01518, EC 5.4.2.12). Catalysed by 2,3-bisphosphoglycerate-independent phosphoglycerate mutase: BLM15_00075.
5) 2-Phospho-D-glycerate <=> Phosphoenolpyruvate. 2-Phospho-D-glycerate <=> Phosphoenolpyruvate + H2O (R00658, EC 4.2.1.11). Catalysed by enolase 1/2/3: BLM15_07870.
6) Phosphoenolpyruvate => Pyruvate. ATP + Pyruvate <=> ADP + Phosphoenolpyruvate (R00200, EC 2.7.1.40). Catalysed by pyruvate kinase: BLM15_27005.

## Reaction sequence 8
1) D-Fructose 6-phosphate + D-Glyceraldehyde 3-phosphate <=> D-Erythrose 4-phosphate + D-Xylulose 5-phosphate (R01067, EC 2.2.1.1). Catalysed by transketolase: BLM15_28615.
2) D-Erythrose 4-phosphate + D-Fructose 6-phosphate <=> Sedoheptulose 7-phosphate + D-Glyceraldehyde 3-phosphate. Sedoheptulose 7-phosphate + D-Glyceraldehyde 3-phosphate <=> D-Erythrose 4-phosphate + D-Fructose 6-phosphate (R08575, EC 2.2.1.2). Catalysed by transaldolase: BLM15_15900.
3) Sedoheptulose 7-phosphate + D-Glyceraldehyde 3-phosphate <=> D-Ribose 5-phosphate + D-Xylulose 5-phosphate (R01641, EC 2.2.1.1). Catalysed by transketolase: BLM15_28615.
4) D-Xylulose 5-phosphate <=> D-Ribulose 5-phosphate. D-Ribulose 5-phosphate <=> D-Xylulose 5-phosphate (R01529, EC 5.1.3.1). Catalysed by ribulose-phosphate 3-epimerase: BLM15_03055.
5) D-Ribulose 5-phosphate <=> D-Ribose 5-phosphate. D-Ribose 5-phosphate <=> D-Ribulose 5-phosphate (R01056, EC 5.3.1.6). Catalysed by ribose 5-phosphate isomerase A: BLM15_11300.

## Reaction sequence 9
1) 3-Phospho-D-glycerate <=> 3-Phosphonooxypyruvate. 3-Phospho-D-glycerate + NAD+ <=> 3-Phosphonooxypyruvate + NADH + H+ (R01513, EC 1.1.1.95). Catalysed by D-3-phosphoglycerate dehydrogenase / 2-oxoglutarate reductase: BLM15_22365, BLM15_27695.
2) 3-Phosphonooxypyruvate <=> O-Phospho-L-serine. O-Phospho-L-serine + 2-Oxoglutarate <=> 3-Phosphonooxypyruvate + L-Glutamate (R04173, EC 2.6.1.52). Catalysed by phosphoserine aminotransferase: BLM15_27700.
3) O-Phospho-L-serine => L-Serine. O-Phospho-L-serine + H2O <=> L-Serine + Orthophosphate (R00582, EC 3.1.3.3). Catalysed by phosphoserine phosphatase: BLM15_01785.

## Reaction sequence 10
1) Oxaloacetate + Acetyl-CoA => Citrate. Citrate + CoA <=> Acetyl-CoA + H2O + Oxaloacetate (R00351, EC 2.3.3.1). Catalysed by citrate synthase: BLM15_05720, BLM15_15565, BLM15_15570.
2) Citrate => Isocitrate. Citrate <=> cis-Aconitate + H2O (R01325, EC 4.2.1.3). Catalysed by aconitate hydratase: BLM15_10905, BLM15_21700. Then: Isocitrate <=> cis-Aconitate + H2O (R01900, EC 4.2.1.3). Catalysed by aconitate hydratase: BLM15_10905, BLM15_21700. Alternatively: Citrate <=> Isocitrate (R01324, EC 4.2.1.3). Catalysed by aconitate hydratase: BLM15_10905, BLM15_21700.
3) Isocitrate => 2-Oxoglutarate. Isocitrate + NADP+ <=> Oxalosuccinate + NADPH + H+ (R01899, EC 1.1.1.42). Catalysed by isocitrate dehydrogenase: BLM15_02360. Then: Oxalosuccinate <=> 2-Oxoglutarate + CO2 (R00268, EC 1.1.1.42). Catalysed by isocitrate dehydrogenase: BLM15_02360. Alternatively: Isocitrate + NADP+ <=> 2-Oxoglutarate + CO2 + NADPH + H+ (R00267, EC 1.1.1.42). Catalysed by isocitrate dehydrogenase: BLM15_02360.

## Reaction sequence 11
1) L-Glutamate => L-Glutamyl 5-phosphate. ATP + L-Glutamate <=> ADP + L-Glutamyl 5-phosphate (R00239, EC 2.7.2.11). Catalysed by glutamate 5-kinase: BLM15_23335.
2) L-Glutamyl 5-phosphate => L-Glutamate 5-semialdehyde. L-Glutamate 5-semialdehyde + Orthophosphate + NADP+ <=> L-Glutamyl 5-phosphate + NADPH + H+ (R03313, EC 1.2.1.41). Catalysed by glutamate-5-semialdehyde dehydrogenase: BLM15_23330.
3) L-Glutamate 5-semialdehyde => (S)-1-Pyrroline-5-carboxylate. L-Glutamate 5-semialdehyde <=> (S)-1-Pyrroline-5-carboxylate + H2O (R03314). Non-enzymatic.
4) (S)-1-Pyrroline-5-carboxylate => L-Proline. L-Proline + NADP+ <=> (S)-1-Pyrroline-5-carboxylate + NADPH + H+ (R01251, EC 1.5.1.2). Catalysed by pyrroline-5-carboxylate reductase: BLM15_00470.

## Reaction sequence 12
1) Carbamoyl phosphate + L-Ornithine => L-Citrulline. Carbamoyl phosphate + L-Ornithine <=> Orthophosphate + L-Citrulline (R01398, EC 2.1.3.3). Catalysed by ornithine carbamoyltransferase: BLM15_20485.
2) L-Citrulline + L-Aspartate => N-(L-Arginino)succinate. ATP + L-Citrulline + L-Aspartate <=> AMP + Diphosphate + N-(L-Arginino)succinate (R01954, EC 6.3.4.5). Catalysed by argininosuccinate synthase: BLM15_16685.
3) N-(L-Arginino)succinate => L-Arginine + Fumarate. N-(L-Arginino)succinate <=> Fumarate + L-Arginine (R01086, EC 4.3.2.1). Catalysed by argininosuccinate lyase: BLM15_15575, BLM15_22855, BLM15_27105, BLM15_28285.

## Reaction sequence 13
1) L-Serine => O-Acetyl-L-serine. L-Serine + Acetyl-CoA <=> O-Acetyl-L-serine + CoA (R00586, EC 2.3.1.30). Catalysed by serine O-acetyltransferase: BLM15_03575.
2) O-Acetyl-L-serine + Hydrogen sulfide => L-Cysteine. O-Acetyl-L-serine + Hydrogen sulfide <=> L-Cysteine + Acetate (R00897, EC 2.5.1.47). Catalysed by cysteine synthase: BLM15_01465, BLM15_13410, BLM15_18865, BLM15_19615.

## Reaction sequence 14 (genes listed for only part of it)
1) Phosphoenolpyruvate + D-Erythrose 4-phosphate => 2-Dehydro-3-deoxy-D-arabino-heptonate 7-phosphate. Phosphoenolpyruvate + D-Erythrose 4-phosphate + H2O <=> 2-Dehydro-3-deoxy-D-arabino-heptonate 7-phosphate + Orthophosphate (R01826, EC 2.5.1.54). Catalysed by 3-deoxy-7-phosphoheptulonate synthase: BLM15_11245.
2) 2-Dehydro-3-deoxy-D-arabino-heptonate 7-phosphate => 3-Dehydroquinate. Reaction R03083. No gene is listed for this step.
3) 3-Dehydroquinate => 3-Dehydroshikimate. 3-Dehydroquinate <=> 3-Dehydroshikimate + H2O (R03084, EC 4.2.1.10). Catalysed by 3-dehydroquinate dehydratase II: BLM15_09115, BLM15_17420.
4) 3-Dehydroshikimate => Shikimate. Shikimate + NADP+ <=> 3-Dehydroshikimate + NADPH + H+ (R02413, EC 1.1.1.25). Catalysed by shikimate dehydrogenase: BLM15_21355.
5) Shikimate => Shikimate 3-phosphate. ATP + Shikimate <=> ADP + Shikimate 3-phosphate (R02412, EC 2.7.1.71). Catalysed by shikimate kinase: BLM15_23990.
6) Shikimate 3-phosphate => 5-O-(1-Carboxyvinyl)-3-phosphoshikimate. Phosphoenolpyruvate + Shikimate 3-phosphate <=> Orthophosphate + 5-O-(1-Carboxyvinyl)-3-phosphoshikimate (R03460, EC 2.5.1.19). Catalysed by 3-phosphoshikimate 1-carboxyvinyltransferase: BLM15_09585.
7) 5-O-(1-Carboxyvinyl)-3-phosphoshikimate => Chorismate. 5-O-(1-Carboxyvinyl)-3-phosphoshikimate <=> Chorismate + Orthophosphate (R01714, EC 4.2.3.5). Catalysed by chorismate synthase: BLM15_24675.

## Reaction sequence 15 (genes listed for only part of it)
1) Pyruvate => (R)-2-Methylmalate. Reaction R07399. No gene is listed for this step.
2) (R)-2-Methylmalate => 2-Methylmaleate. (R)-2-Methylmalate <=> 2-Methylmaleate + H2O (R03896, EC 4.2.1.35). Catalysed by 3-isopropylmalate/(R)-2-methylmalate dehydratase large subunit: BLM15_13955; 3-isopropylmalate/(R)-2-methylmalate dehydratase small subunit: BLM15_13975.
3) 2-Methylmaleate => D-erythro-3-Methylmalate. 2-Methylmaleate + H2O <=> D-erythro-3-Methylmalate (R03898, EC 4.2.1.35). Catalysed by 3-isopropylmalate/(R)-2-methylmalate dehydratase large subunit: BLM15_13955; 3-isopropylmalate/(R)-2-methylmalate dehydratase small subunit: BLM15_13975.
4) D-erythro-3-Methylmalate => 2-Oxobutanoate. 2-Oxobutanoate + CO2 + NADH + H+ <=> D-erythro-3-Methylmalate + NAD+ (R00994, EC 1.1.1.85). Catalysed by 3-isopropylmalate dehydrogenase: BLM15_13685.

## Reaction sequence 16 (genes listed for only part of it)
1) Chorismate => Prephenate. Reaction R01715. No gene is listed for this step.
2) Prephenate => Phenylpyruvate. Prephenate <=> Phenylpyruvate + H2O + CO2 (R01373, EC 4.2.1.51, 4.2.1.91). Catalysed by cyclohexadienyl dehydratase: BLM15_21055; prephenate dehydratase: BLM15_15970.
3) Phenylpyruvate => L-Phenylalanine. L-Phenylalanine + 2-Oxoglutarate <=> Phenylpyruvate + L-Glutamate (R00694, EC 2.6.1.1, 2.6.1.57, 2.6.1.9). Catalysed by aspartate aminotransferase: BLM15_13765, BLM15_17605; histidinol-phosphate aminotransferase: BLM15_02890, BLM15_15745; aromatic-amino-acid transaminase: BLM15_28260.

## Reaction sequence 17 (genes listed for only part of it)
1) Chorismate => Prephenate. Reaction R01715. No gene is listed for this step.
2) Prephenate => 3-(4-Hydroxyphenyl)pyruvate. Prephenate + NAD+ <=> 3-(4-Hydroxyphenyl)pyruvate + CO2 + NADH + H+ (R01728, EC 1.3.1.12). Catalysed by cyclohexadieny/prephenate dehydrogenase: BLM15_15740; prephenate dehydrogenase: BLM15_00760.
3) 3-(4-Hydroxyphenyl)pyruvate => L-Tyrosine. L-Tyrosine + 2-Oxoglutarate <=> 3-(4-Hydroxyphenyl)pyruvate + L-Glutamate (R00734, EC 2.6.1.1, 2.6.1.57, 2.6.1.9). Catalysed by aspartate aminotransferase: BLM15_13765, BLM15_17605; histidinol-phosphate aminotransferase: BLM15_02890, BLM15_15745; aromatic-amino-acid transaminase: BLM15_28260.

## Reaction sequence 18 (genes listed for only part of it)
1) Chorismate => Prephenate. Reaction R01715. No gene is listed for this step.
2) Prephenate => L-Arogenate. Oxaloacetate + L-Arogenate <=> L-Aspartate + Prephenate (R01731, EC 2.6.1.57). Catalysed by aromatic-amino-acid transaminase: BLM15_28260.
3) L-Arogenate => L-Tyrosine. L-Arogenate + NAD+ <=> L-Tyrosine + CO2 + NADH + H+ (R00732, EC 1.3.1.43). Catalysed by cyclohexadieny/prephenate dehydrogenase: BLM15_15740.

## Further reactions
- N-Acetyl-L-citrulline => L-Citrulline. N-Acetyl-L-citrulline + H2O <=> Acetate + L-Citrulline (R09107, EC 3.5.1.16). Catalysed by acetylornithine deacetylase: BLM15_15345, BLM15_16940, BLM15_17350, BLM15_20475, BLM15_25815, BLM15_28445.
- L-Threonine => 2-Oxobutanoate. L-Threonine <=> 2-Oxobutanoate + Ammonia (R00996, EC 4.3.1.19). Catalysed by threonine dehydratase: BLM15_04135, BLM15_05215, BLM15_10260, BLM15_15350, BLM15_22565, BLM15_24055; L-serine/L-threonine ammonia-lyase: BLM15_29335.
- L-Methionine => S-Adenosyl-L-methionine. Orthophosphate + Diphosphate + S-Adenosyl-L-methionine <=> ATP + L-Methionine + H2O (R00177, EC 2.5.1.6). Catalysed by S-adenosylmethionine synthetase: BLM15_21195.
- L-Arginine => L-Ornithine + Urea. L-Arginine + H2O <=> L-Ornithine + Urea (R00551, EC 3.5.3.1). Catalysed by arginase: BLM15_16100, BLM15_29805.
- O-Phospho-L-homoserine => L-Threonine. O-Phospho-L-homoserine + H2O <=> L-Threonine + Orthophosphate (R01466, EC 4.2.3.1). Catalysed by threonine synthase: BLM15_14825, BLM15_29670.
- D-Fructose 1,6-bisphosphate <=> D-Glyceraldehyde 3-phosphate. D-Fructose 1,6-bisphosphate <=> Glycerone phosphate + D-Glyceraldehyde 3-phosphate (R01068, EC 4.1.2.13). Catalysed by fructose-bisphosphate aldolase, class II: BLM15_08575, BLM15_28645.
- L-Arogenate => L-Phenylalanine. L-Arogenate <=> L-Phenylalanine + H2O + CO2 (R00691, EC 4.2.1.51, 4.2.1.91). Catalysed by cyclohexadienyl dehydratase: BLM15_21055; prephenate dehydratase: BLM15_15970.
- D-Ribose 5-phosphate => 5-Phospho-alpha-D-ribose 1-diphosphate. ATP + D-Ribose 5-phosphate <=> AMP + 5-Phospho-alpha-D-ribose 1-diphosphate (R01049, EC 2.7.6.1). Catalysed by ribose-phosphate pyrophosphokinase: BLM15_00450.
- 3-Methyl-2-oxobutanoic acid => alpha-Isopropylmalate. alpha-Isopropylmalate + CoA <=> Acetyl-CoA + 3-Methyl-2-oxobutanoic acid + H2O (R01213, EC 2.3.3.13). Catalysed by 2-isopropylmalate synthase: BLM15_01965, BLM15_11130, BLM15_17300.
- alpha-Isopropylmalate => (2R,3S)-3-Isopropylmalate. (2R,3S)-3-Isopropylmalate <=> alpha-Isopropylmalate (R10170, EC 4.2.1.33). Catalysed by 3-isopropylmalate/(R)-2-methylmalate dehydratase large subunit: BLM15_13955; 3-isopropylmalate/(R)-2-methylmalate dehydratase small subunit: BLM15_13975.
- (2R,3S)-3-Isopropylmalate => 4-Methyl-2-oxopentanoate. (2R,3S)-3-Isopropylmalate + NAD+ <=> 4-Methyl-2-oxopentanoate + CO2 + NADH + H+ (R10052, EC 1.1.1.85). Catalysed by 3-isopropylmalate dehydrogenase: BLM15_13685.
- L-Aspartate <=> Oxaloacetate. L-Aspartate + 2-Oxoglutarate <=> Oxaloacetate + L-Glutamate (R00355, EC 2.6.1.1). Catalysed by aspartate aminotransferase: BLM15_13765, BLM15_17605.
- L-Aspartate => L-Alanine. L-Aspartate <=> L-Alanine + CO2 (R00397, EC 4.1.1.12). Catalysed by aspartate 4-decarboxylase: BLM15_13525.
- L-Aspartate => L-Asparagine. ATP + L-Aspartate + L-Glutamine + H2O <=> AMP + Diphosphate + L-Asparagine + L-Glutamate (R00578, EC 6.3.5.4). Catalysed by asparagine synthase (glutamine-hydrolysing): BLM15_07935.
- L-Glutamate => L-Glutamine. ATP + L-Glutamate + Ammonia <=> ADP + Orthophosphate + L-Glutamine (R00253, EC 6.3.1.2). Catalysed by glutamine synthetase: BLM15_06580.
- L-Glutamine => L-Glutamate. 2 L-Glutamate + NADP+ <=> L-Glutamine + 2-Oxoglutarate + NADPH + H+ (R00114, EC 1.4.1.13). Catalysed by glutamate synthase (NADPH) large chain: BLM15_23600; glutamate synthase (NADPH) small chain: gltD (BLM15_23595).
- L-Threonine <=> Glycine. L-Threonine <=> Glycine + Acetaldehyde (R00751, EC 4.1.2.48). Catalysed by threonine aldolase: BLM15_23605.
- Glycine <=> L-Serine. 5,10-Methylenetetrahydrofolate + Glycine + H2O <=> Tetrahydrofolate + L-Serine (R00945, EC 2.1.2.1). Catalysed by glycine hydroxymethyltransferase: BLM15_09825, glyA (BLM15_10165).
- L-Serine => Pyruvate. L-Serine <=> Pyruvate + Ammonia (R00220, EC 4.3.1.17, 4.3.1.19). Catalysed by threonine dehydratase: BLM15_04135, BLM15_05215, BLM15_10260, BLM15_15350, BLM15_22565, BLM15_24055; L-serine/L-threonine ammonia-lyase: BLM15_29335.
- (S)-1-Pyrroline-5-carboxylate => L-Proline. L-Proline + NAD+ <=> (S)-1-Pyrroline-5-carboxylate + NADH + H+ (R01248, EC 1.5.1.2). Catalysed by pyrroline-5-carboxylate reductase: BLM15_00470.
- O-Phospho-L-serine => L-Cysteine. O-Phospho-L-serine + Hydrogen sulfide <=> L-Cysteine + Orthophosphate (R07274, EC 2.5.1.47). Catalysed by cysteine synthase: BLM15_01465, BLM15_13410, BLM15_18865, BLM15_19615.
- L-Histidinol => L-Histidine. L-Histidinol + 2 NAD+ + H2O <=> L-Histidine + 2 NADH + 2 H+ (R01158, EC 1.1.1.23). Catalysed by histidinol dehydrogenase: BLM15_16050.
- L-Leucine <=> 4-Methyl-2-oxopentanoate. L-Leucine + 2-Oxoglutarate <=> 4-Methyl-2-oxopentanoate + L-Glutamate (R01090, EC 2.6.1.42). Catalysed by branched-chain amino acid aminotransferase: BLM15_00535, BLM15_09280, BLM15_14345.

Name of this pathway: Biosynthesis of amino acids - Allobosea sp. Tri-49
KEGG pathway boi01230
Class: Pathway map

This map presents a modular architecture of the biosynthesis pathways of twenty amino acids, which may be viewed as consisting of the core part and its extensions. The core part is the KEGG module for conversion of three-carbon compounds from glyceraldehyde-3P to pyruvate, together with the pathways around serine and glycine. This KEGG module is the most conserved one in the KEGG MODULE database and is found in almost all the completely sequenced genomes. The extensions are the pathways containing the reaction modules RM001, RM033, RM032, and RM002 for biosynthesis of branched-chain amino acids (left) and basic amino acids (bottom), and the pathways for biosynthesis of histidine and aromatic amino acids (top right). It is interesting to note that the so-called essential amino acids that cannot be synthesized in human and other organisms generally appear in these extensions. Furthermore, the bottom extension of basic amino acids appears to be most divergent containing multiple pathways for lysine biosynthesis and multiple gene sets for arginine biosynthesis.

## Modules complete in this genome
- Valine/isoleucine biosynthesis, pyruvate => valine / 2-oxobutanoate => isoleucine (M00019)
- Serine biosynthesis, glycerate-3P => serine (M00020)
- Cysteine biosynthesis, serine => cysteine (M00021)
- Tryptophan biosynthesis, chorismate => tryptophan (M00023)
- Histidine biosynthesis, PRPP => histidine (M00026)
- Ornithine biosynthesis, glutamate => ornithine (M00028)
- Citrate cycle, first carbon oxidation, oxaloacetate => 2-oxoglutarate (M00010)
- Glycolysis, core module involving three-carbon compounds (M00002)
- PRPP biosynthesis, ribose-5P => PRPP (M00005)
- Pentose phosphate pathway, non-oxidative phase, fructose-6P => ribose-5P (M00007)
- Proline biosynthesis, glutamate => proline (M00015)
- Lysine biosynthesis, succinyl-DAP pathway, aspartate => lysine (M00016)
- Methionine biosynthesis, aspartate => homoserine => methionine (M00017)
- Threonine biosynthesis, aspartate => homoserine => threonine (M00018)
- Isoleucine biosynthesis, threonine => 2-oxobutanoate => isoleucine (M00570)
- Leucine biosynthesis, 2-oxoisovalerate => 2-oxoisocaproate (M00432)
- Arginine biosynthesis, ornithine => arginine (M00844)
